Sulfur metabolism in Brevibacillus brevis (strain 47 / JCM 6285 / NBRC 100599)
Subsystem of Path2Models BMID000000140678, a genome-scale metabolic model of Brevibacillus brevis (strain 47 / JCM 6285 / NBRC 100599). It holds 13 reactions and 27 genes.
The model assigns no subsystems; reactions are grouped by the KEGG pathway of their KEGG reaction, so a group may be only a fragment of its pathway. Arrows are two-way because the pipeline did not curate directions.

1. O3-acetyl-L-serine:hydrogen-sulfide 2-amino-2-carboxyethyltransferase (MNXR30965_i), EC 2.5.1.47, 2.5.1.49, 2.5.1.65, 4.2.99.8
   acetate + L-cysteine zwitterion <=> O-acetyl-L-serine zwitterion + hydrogen sulfide  (intracellular)
   Genes: BBR47_01700 or BBR47_17210 or BBR47_31900 or BBR47_47860 or BBR47_51910 or MetaCyc_GHYS_215_MONOMER or MetaCyc_GHYS_1834_MONOMER or MetaCyc_GHYS_4946_MONOMER

2. acetyl-CoA:L-serine O-acetyltransferase (MNXR4808_i), EC 2.3.1.30
   CoA + O-acetyl-L-serine zwitterion <=> acetyl-CoA(4-) + L-serine  (intracellular)
   Genes: BBR47_01970 or MetaCyc_GHYS_247_MONOMER

3. O4-succinyl-L-homoserine:hydrogen sulfide S-(3-amino-3-carboxypropyl)transferase (MNXR32404_i), EC 2.5.1.-, 2.5.1.48, 4.2.99.9
   O-succinyl-L-homoserinate(1-) + hydrogen sulfide <=> homocysteine zwitterion + succinate(2-)  (intracellular)
   Genes: BBR47_30180 or BBR47_38780

4. hydrogen-sulfide:NADP+ oxidoreductase (MNXR32737_i), EC 1.8.1.2, 1.8.2.2
   3 H2O + 3 NADP(+) + hydrogen sulfide <=> 3 H(+) + 3 NADPH + HSO(3)(-)  (intracellular)
   Genes: BBR47_58490 or BBR47_58500 or MetaCyc_GHYS_6022_MONOMER or MetaCyc_GHYS_6023_MONOMER

5. adenosine 3',5'-bisphosphate,sulfite:oxidized-thioredoxin oxidoreductase (3'-phosphoadenosine-5'-phosphosulfate -forming) (MNXR4102_i), EC 1.8.4.8
   H(+) + thioredoxin disulfide + adenosine 3',5'-bisphosphate + HSO(3)(-) <=> thioredoxin + 3'-phosphoadenosine-5'-phosphosulfate  (intracellular)
   Genes: BBR47_16150 or BBR47_42670 or MetaCyc_GHYS_1728_MONOMER or MetaCyc_GHYS_4423_MONOMER

6. ATP:adenylylsulfate 3'-phosphotransferase (MNXR513_i), EC 2.7.1.25
   H(+) + 3'-phosphoadenosine-5'-phosphosulfate + ADP <=> adenosine 5'-phosphosulfate + ATP  (intracellular)
   Genes: BBR47_42650 or MetaCyc_GHYS_4421_MONOMER

7. ATP:sulfate adenylyltransferase (MNXR4764_i), EC 2.7.7.4
   H(+) + ATP + sulfate <=> diphosphate(3-) + adenosine 5'-phosphosulfate  (intracellular)
   Genes: BBR47_16160 or BBR47_42660 or MetaCyc_GHYS_1729_MONOMER or MetaCyc_GHYS_4422_MONOMER

8. 3'-Phospho-5'-adenylyl sulfate 3'-phosphohydrolase (MNXR966_i), EC 3.1.3.7
   H2O + 3'-phosphoadenosine-5'-phosphosulfate <=> adenosine 5'-phosphosulfate + phosphate  (intracellular)
   Genes: BBR47_42650

9. ADP:sulfate adenylyltransferase (MNXR4859_i), EC 2.7.7.5
   H(+) + sulfate + ADP <=> adenosine 5'-phosphosulfate + phosphate  (intracellular)
   Genes: BBR47_16160 or BBR47_42660

10. Adenylylsulfate sulfohydrolase (MNXR5457_i), EC 3.6.2.1
   H2O + adenosine 5'-phosphosulfate <=> 2 H(+) + AMP + sulfate  (intracellular)
   Genes: BBR47_16160 or BBR47_42660

11. Hydrogen-sulfide:ferredoxin oxidoreductase (MNXR56739_i), EC 1.8.7.1
   8 H(+) + 3 reduced ferredoxin + HSO(3)(-) <=> 3 oxidized ferredoxin + 3 H2O + hydrogen sulfide  (intracellular)
   Genes: BBR47_58490 or BBR47_58500

12. hydrogen-sulfide:acceptor oxidoreductase (MNXR56720_i), EC 1.8.99.1
   3 H2O + hydrogen sulfide + an oxidized electron acceptor <=> 6 H(+) + AH2 + HSO(3)(-)  (intracellular)
   Genes: BBR47_58490 or BBR47_58500

13. Succinyl-CoA:L-homoserine O-succinyltransferase (MNXR3051_i), EC 2.3.1.46
   CoA + O-succinyl-L-homoserinate(1-) <=> L-homoserine zwitterion + succinyl-CoA(5-)  (intracellular)
   Genes: BBR47_08530